A KEGG organism pathway
Organism: Halorhabdus sp. SVX81 (Prokaryotes > Archaea > Methanobacteriota > Halorhabdus)
The steps and any description are KEGG's general ones. This genome's genes are matched to them by orthology.

Reactions:
L-Leucine <=> 4-Methyl-2-oxopentanoate. L-Leucine + 2-Oxoglutarate <=> 4-Methyl-2-oxopentanoate + L-Glutamate (R01090, EC 2.6.1.42). Catalysed by branched-chain amino acid aminotransferase: ilvE (SVXHr_1647), ilvE2 (SVXHr_2078), ilvE3 (SVXHr_2627).
Enzyme N6-(dihydrolipoyl)lysine => Enzyme N6-(lipoyl)lysine. Enzyme N6-(dihydrolipoyl)lysine + NAD+ <=> Enzyme N6-(lipoyl)lysine + NADH + H+ (R07618, EC 1.8.1.4). Catalysed by dihydrolipoyl dehydrogenase: lpd2 (SVXHr_2699).
Acetyl-CoA <=> Acetoacetyl-CoA. 2 Acetyl-CoA <=> CoA + Acetoacetyl-CoA (R00238, EC 2.3.1.9). Catalysed by acetyl-CoA C-acetyltransferase: atoB (SVXHr_0999).
Acetyl-CoA + Acetoacetyl-CoA => (S)-3-Hydroxy-3-methylglutaryl-CoA. (S)-3-Hydroxy-3-methylglutaryl-CoA + CoA <=> Acetyl-CoA + H2O + Acetoacetyl-CoA (R01978, EC 2.3.3.10). Catalysed by hydroxymethylglutaryl-CoA synthase: hmgB (SVXHr_1813).
(S)-3-Hydroxyisobutyrate <=> (S)-Methylmalonate semialdehyde. (S)-3-Hydroxyisobutyrate + NAD+ <=> (S)-Methylmalonate semialdehyde + NADH + H+ (R05066, EC 1.1.1.31). Catalysed by 3-hydroxyisobutyrate dehydrogenase: mmsB (SVXHr_1274).
L-Valine <=> 3-Methyl-2-oxobutanoic acid. L-Valine + 2-Oxoglutarate <=> 3-Methyl-2-oxobutanoic acid + L-Glutamate (R01214, EC 2.6.1.42). Catalysed by branched-chain amino acid aminotransferase: ilvE, ilvE2, ilvE3.
L-Isoleucine <=> (S)-3-Methyl-2-oxopentanoic acid. L-Isoleucine + 2-Oxoglutarate <=> (S)-3-Methyl-2-oxopentanoic acid + L-Glutamate (R02199, EC 2.6.1.42). Catalysed by branched-chain amino acid aminotransferase: ilvE, ilvE2, ilvE3.

The pathway described above: Valine, leucine and isoleucine degradation - Halorhabdus sp. SVX81
KEGG pathway hasv00280
Class: Metabolism > Amino acid metabolism
